One subsystem of target_model_Cluster25_nrps_ladderane_arylpolyene (kaist-sbml/gem), a genome-scale metabolic model of an organism or community that the file does not name: 18 reactions and 25 genes.

reaction | equation | compartment | EC | gene rule | PMID
Alanyl-tRNA synthetase | ATP + tRNA(Ala) + L-Alanine → Diphosphate + L-Alanyl-tRNA(Ala) + AMP | cytoplasm | 6.1.1.7 | SAP1_RS35300 | -
Arginyl-tRNA synthetase | ATP + L-Arginine + tRNA(Arg) → L-Arginyl-tRNA(Arg) + Diphosphate + AMP | cytoplasm | 6.1.1.19 | SAP1_RS24600 | -
Aspartyl-tRNA synthetase | L-Aspartate + tRNA(Asp) + ATP → Diphosphate + L-Aspartyl-tRNA(Asp) + AMP | cytoplasm | 6.1.1.12, 6.1.1.23 | SAP1_RS22790 | -
Cysteinyl-tRNA synthetase | L-Cysteine + ATP + tRNA(Cys) → L-Cysteinyl-tRNA(Cys) + Diphosphate + AMP | cytoplasm | 6.1.1.15, 6.1.1.16 | SAP1_RS20555 or SAP1_RS34245 | -
Glycyl-tRNA synthetase | Glycine + ATP + tRNA(Gly) → Glycyl-tRNA(Gly) + Diphosphate + AMP | cytoplasm | 6.1.1.14 | SAP1_RS29155 | -
Histidyl-tRNA synthetase | ATP + L-Histidine + tRNA(His) → L-Histidyl-tRNA(His) + Diphosphate + AMP | cytoplasm | 6.1.1.21 | SAP1_RS35270 | -
Isoleucyl-tRNA synthetase | tRNA(Ile) + ATP + L-Isoleucine → L-Isoleucyl-tRNA(Ile) + Diphosphate + AMP | cytoplasm | 6.1.1.5 | SAP1_RS31640 | -
Leucyl-tRNA synthetase | ATP + L-Leucine + tRNA(Leu) → L-Leucyl-tRNA(Leu) + Diphosphate + AMP | cytoplasm | 6.1.1.4 | SAP1_RS28405 | -
Lysyl-tRNA synthetase | ATP + tRNA(Lys) + L-Lysine → L-Lysine-tRNA (Lys) + Diphosphate + AMP | cytoplasm | 6.1.1.6 | SAP1_RS24605 or SAP1_RS31135 or SAP1_RS37570 or SAP1_RS24210 | -
Methionyl-tRNA synthetase | tRNA(Met) + L-Methionine + ATP → Diphosphate + AMP + L-Methionyl-tRNA (Met) | cytoplasm | 6.1.1.10 | SAP1_RS22835 | -
Methionyl-tRNA formyltransferase | L-Methionyl-tRNA (Met) + 10-Formyltetrahydrofolate → H+ + N-Formylmethionyl-tRNA + 5,6,7,8-Tetrahydrofolate | cytoplasm | 2.1.2.9 | SAP1_RS35440 | -
Phenylalanyl-tRNA synthetase | ATP + L-Phenylalanine + tRNA(Phe) → L-Phenylalanyl-tRNA(Phe) + Diphosphate + AMP | cytoplasm | 6.1.1.20 | SAP1_RS34725 and SAP1_RS34720 | -
Prolyl-tRNA synthetase | tRNA(Pro) + ATP + L-Proline → Diphosphate + L-Prolyl-tRNA(Pro) + AMP | cytoplasm | 6.1.1.15 | SAP1_RS13385 | -
Seryl-tRNA synthetase | L-Serine + ATP + tRNA(Ser) → Diphosphate + AMP + L-Seryl-tRNA(Ser) | cytoplasm | 6.1.1.11 | SAP1_RS22020 or SAP1_RS12035 | -
Threonyl-tRNA synthetase | L-Threonine + ATP + tRNA(Thr) → Diphosphate + AMP + L-Threonyl-tRNA(Thr) | cytoplasm | 6.1.1.3 | SAP1_RS35155 | -
Tryptophanyl-tRNA synthetase | tRNA(Trp) + L-Tryptophan + ATP → Diphosphate + AMP + L-Tryptophanyl-tRNA(Trp) | cytoplasm | 6.1.1.2 | SAP1_RS17740 or SAP1_RS24470 | -
tyrosyl-tRNA synthetase | L-Tyrosine + ATP + tRNA(Tyr) → Diphosphate + L-Tyrosyl-tRNA(Tyr) + AMP | cytoplasm | 6.1.1.1 | SAP1_RS33295 | -
Valyl-tRNA synthetase | tRNA(Val) + ATP + L-Valine → Diphosphate + L-Valyl-tRNA(Val) + AMP | cytoplasm | 6.1.1.9 | SAP1_RS28205 or SAP1_RS31640 | -

Genes: SAP1_RS35300, SAP1_RS24600, SAP1_RS22790, SAP1_RS20555, SAP1_RS34245, SAP1_RS35440, SAP1_RS29155, SAP1_RS35270, SAP1_RS31640, SAP1_RS28405, SAP1_RS24605, SAP1_RS31135, SAP1_RS37570, SAP1_RS24210, SAP1_RS22835, SAP1_RS34725, SAP1_RS34720, SAP1_RS13385, SAP1_RS22020, SAP1_RS12035, SAP1_RS35155, SAP1_RS17740, SAP1_RS24470, SAP1_RS33295, SAP1_RS28205

Subsystem: tRNA Charging